Oxford Tomato Core Model (rtsantos3/RiceMM): nitrate reduction VI (assimilatory)
Organism: an organism or community that the file does not name
3 reactions.

1. GLUTAMINESYN-RXN:Glutamate--ammonia ligase, EC 6.3.1.2
   0.65 ATP + L-Glutamate + NH3 + 0.35 aATP -> 0.3 aPi + 0.5 aADP + L-Glutamine + 0.55 H+ + 0.5 ADP + 0.7 Pi  (cytoplasm)

2. GLUTAMINESYN-RXN:Glutamate--ammonia ligase, EC 6.3.1.2
   0.9 ATP + L-Glutamate + NH3 + 0.1 aATP -> Pi + 0.8 ADP + L-Glutamine + 0.9 H+ + 0.2 aADP  (mitochondrion)

3. GLUTAMINESYN-RXN:Glutamate--ammonia ligase, EC 6.3.1.2
   0.1 aATP + L-Glutamate + 0.9 ATP + NH3 -> 0.8 ADP + 0.2 aADP + 0.9 H+ + Pi + L-Glutamine  (plastid)